# Cardiolipin Biosynthesis CL(i-12:0/i-18:0/i-12:0/i-22:0) (SMP0053125, PW054033)

Organism: Homo sapiens
Category: Disease

## Summary
Cardiolipin (CL) is an important component of the inner mitochondrial membrane where it constitutes about 20% of the total lipid composition. It is essential for the optimal function of numerous enzymes that are involved in mitochondrial energy metabolism. (Wikipedia) Cardiolipin biosynthesis occurs mainly in the mitochondria, but there also exists an alternative synthesis route for CDP-diacylglycerol that takes place in the endoplasmic reticulum. This second route may supplement this pathway. All membrane-localized enzymes are coloured dark green in the image. First, dihydroxyacetone phosphate (or glycerone phosphate) from glycolysis is used by the cytosolic enzyme glycerol-3-phosphate dehydrogenase [NAD(+)] to synthesize sn-glycerol 3-phosphate. Second, the mitochondrial outer membrane enzyme glycerol-3-phosphate acyltransferase esterifies an acyl-group to the sn-1 position of sn-glycerol 3-phosphate to form 1-acyl-sn-glycerol 3-phosphate (lysophosphatidic acid or LPA). Third, the enzyme 1-acyl-sn-glycerol-3-phosphate acyltransferase converts LPA into phosphatidic acid (PA or 1,2-diacyl-sn-glycerol 3-phosphate) by esterifying an acyl-group to the sn-2 position of the glycerol backbone. PA is then transferred to the inner mitochondrial membrane to continue cardiolipin synthesis. Fourth, magnesium-dependent phosphatidate cytidylyltransferase catalyzes the conversion of PA into CDP-diacylglycerol. Fifth, CDP-diacylglycerol--glycerol-3-phosphate 3-phosphatidyltransferase synthesizes phosphatidylglycerophosphate (PGP). Sixth, phosphatidylglycerophosphatase and protein-tyrosine phosphatase dephosphorylates PGP to form phosphatidylglycerol (PG). Last, cardiolipin synthase catalyzes the synthesis of cardiolipin by transferring a phosphatidyl group from a second CDP-diacylglycerol to PG. It requires a divalent metal cation cofactor. Newly synthesized cardiolipins undergo remodeling, a process carried out by the enzyme tafazzin. A mutated tafazzin gene disrupts this post-synthetic remodeling and causes Barth syndrome (BTHS), an X-linked human disease (PMID: 16973164). BTHS patients seem to lack acyl specificity and consequently, many potential cardiolipin species can exist (PMID: 16226238).

## Steps
1. NADH + Dihydroxyacetone phosphate + Hydrogen Ion => NAD + Glycerol 3-phosphate; catalysed by Glycerol-3-phosphate dehydrogenase [NAD(+)], cytoplasmic (GPD1)
2. Isododecanoyl-CoA + Glycerol 3-phosphate => Coenzyme A + LPA(i-12:0/0:0); catalysed by Glycerol-3-phosphate acyltransferase 1, mitochondrial (GPAM)
3. LPA(i-12:0/0:0) + Isooctadecanoyl-CoA => Coenzyme A + PA(i-12:0/i-18:0); catalysed by 1-acyl-sn-glycerol-3-phosphate acyltransferase epsilon (AGPAT5)
4. Cytidine triphosphate + PA(i-12:0/i-18:0) => CDP-DG(i-12:0/i-18:0) + Pyrophosphate; catalysed by Phosphatidate cytidylyltransferase 2 (CDS2); EC 2.7.7.41
5. CDP-DG(i-12:0/i-18:0) + Glycerol 3-phosphate => Cytidine monophosphate + PGP(i-12:0/i-18:0); catalysed by CDP-diacylglycerol--glycerol-3-phosphate 3-phosphatidyltransferase, mitochondrial (PGS1); EC 2.7.8.5
6. Water + PGP(i-12:0/i-18:0) => PG(i-12:0/i-18:0) + Phosphate; catalysed by Phosphatidylglycerophosphatase and protein-tyrosine phosphatase 1 (PTPMT1)
7. CDP-DG(i-12:0/i-22:0) + PG(i-12:0/i-18:0) => Cytidine monophosphate + CL(i-12:0/i-18:0/i-12:0/i-22:0); catalysed by Cardiolipin synthase (CRLS1)

## Linked pathways
Glycolysis via Dihydroxyacetone phosphate

## Proteins
Phosphatidate cytidylyltransferase 2 (CDS2, O95674); Cardiolipin synthase (CRLS1, Q9UJA2); CDP-diacylglycerol--glycerol-3-phosphate 3-phosphatidyltransferase, mitochondrial (PGS1, Q32NB8); Glycerol-3-phosphate acyltransferase 1, mitochondrial (GPAM, Q9HCL2); Glycerol-3-phosphate dehydrogenase [NAD(+)], cytoplasmic (GPD1, P21695); Phosphatidylglycerophosphatase and protein-tyrosine phosphatase 1 (PTPMT1, Q8WUK0); 1-acyl-sn-glycerol-3-phosphate acyltransferase epsilon (AGPAT5, Q9NUQ2)

## Metabolites
CDP-DG(i-12:0/i-18:0); CDP-DG(i-12:0/i-22:0); CL(i-12:0/i-18:0/i-12:0/i-22:0); Coenzyme A; Cytidine monophosphate; Cytidine triphosphate; Dihydroxyacetone phosphate; Glycerol 3-phosphate; Hydrogen Ion; Isododecanoyl-CoA; Isooctadecanoyl-CoA; LPA(i-12:0/0:0); NAD; NADH; PA(i-12:0/i-18:0); PG(i-12:0/i-18:0); PGP(i-12:0/i-18:0); Phosphate; Pyrophosphate; Water

## References
PMID 16678169, PMID 21173190, PMID 22409430, PMID 18238778, PMID 16460752, PMID 24549054, PMID 7772607, PMID 14702039, PMID 17974005